One subsystem of BiGGr 562_29139, a genome-scale metabolic model of Escherichia coli (genome 562.29139): 54 reactions and 36 genes.
The model file names no subsystems; reactions are grouped by the subsystem or pathway that their identifiers have in BiGG, VMH, KEGG or MetaCyc, so a group may be only a fragment of its pathway.

reaction | equation | compartment | EC | gene rule | PMID
phosphoglucosamine mutase | alpha-D-glucosamine 1-phosphate(1-) <=> alpha-D-glucosamine 6-phosphate(1-) | cytosol | 5.4.2.10 | MJBMFKBN_01410 | -
glutamate racemase | D-glutamate(1-) <=> L-glutamate(1-) | cytosol | 5.1.1.3 | MJBMFKBN_00588 | -
glucosamine-1-phosphate N-acetyltransferase | acetyl-CoA(4-) + alpha-D-glucosamine 1-phosphate(1-) => N-acetyl-alpha-D-glucosamine 1-phosphate(2-) + coenzyme A(4-) + hydron | cytosol | 2.3.1.157, 2.3.1.4 | MJBMFKBN_00844 | -
UDP-N-acetylglucosamine diphosphorylase | N-acetyl-alpha-D-glucosamine 1-phosphate(2-) + hydron + UTP(4-) => diphosphate(3-) + UDP-N-acetyl-alpha-D-glucosamine(2-) | cytosol | 2.7.7.23 | MJBMFKBN_00844 | -
UDP-N-acetylglucosamine 2-epimerase | UDP-N-acetyl-alpha-D-glucosamine(2-) <=> UDP-N-acetyl-alpha-D-mannosamine(2-) | cytosol | 5.1.3.14 | MJBMFKBN_00794 | -
UDP-N-acetyl-D-mannosamine oxidoreductase | H2O + 2 NAD(1-) + UDP-N-acetyl-alpha-D-mannosamine(2-) => 3 hydron + 2 NADH(2-) + UDP-N-acetyl-alpha-D-mannosaminouronate(3-) | cytosol | 1.1.1.336 | MJBMFKBN_00793 | -
glucose-1-phosphate thymidylyltransferase | dTTP(4-) + D-glucopyranose 1-phosphate(2-) + hydron => dTDP-alpha-D-glucose(2-) + diphosphate(3-) | cytosol | 2.7.7.24 | MJBMFKBN_02626 or MJBMFKBN_00791 | -
dTDPglucose 4,6-dehydratase | dTDP-alpha-D-glucose(2-) => dTDP-4-dehydro-6-deoxy-alpha-D-glucose(2-) + H2O | cytosol | 4.2.1.46 | MJBMFKBN_00792 or MJBMFKBN_02624 | -
dTDP-4-dehydrorhamnose 3,5-epimerase | dTDP-4-dehydro-6-deoxy-alpha-D-glucose(2-) => dTDP-4-dehydro-beta-L-rhamnose(2-) | cytosol | 5.1.3.13 | GAP | -
dTDP-4-dehydrorhamnose reductase | dTDP-4-dehydro-beta-L-rhamnose(2-) + hydron + NADPH(4-) => dTDP-6-deoxy-beta-L-mannose(2-) + NADP(3-) | cytosol | 1.1.1.133 | MJBMFKBN_02625 | -
UDP-N-acetylenolpyruvoylglucosamine reductase | hydron + NADPH(4-) + UDP-N-acetyl-3-O-(1-carboxylatovinyl)-alpha-D-glucosamine(3-) => NADP(3-) + UDP-N-acetyl-alpha-D-muramate(3-) | cytosol | 1.3.1.98 | MJBMFKBN_00582 | -
UDP-N-acetylmuramoyl-L-alanine synthetase | L-alanine + ATP(4-) + UDP-N-acetyl-alpha-D-muramate(3-) => ADP(3-) + hydron + phosphate + UDP-N-acetylmuramoyl-L-alaninate(3-) | cytosol | 6.3.2.8 | MJBMFKBN_04782 | -
D-alanine-D-alanine ligase (reversible) | 2 D-alanine + ATP(4-) <=> ADP(3-) + D-alanyl-D-alanine zwitterion + hydron + phosphate | cytosol | 6.3.2.4 | MJBMFKBN_04523 or MJBMFKBN_04781 | -
UDP-N-acetylmuramoyl-L-alanyl-D-glutamyl-meso-2,6-diaminopimeloyl-D-alanyl-D-alanine synthetase | D-alanyl-D-alanine zwitterion + ATP(4-) + UDP-N-acetyl-alpha-D-muramoyl-L-alanyl-D-gamma-glutamyl-meso-2,6-diaminoheptanedioate(4-) => ADP(3-) + hydron + phosphate + UDP-N-acetylmuramoyl-L-alanyl-gamma-D-glutamyl-meso-2,6-diaminopimeloyl-D-alanyl-D-alaninate(4-) | cytosol | 6.3.2.10 | MJBMFKBN_04787 | -
UTP-glucose-1-phosphate uridylyltransferase (irreversible) | D-glucopyranose 1-phosphate(2-) + hydron + UTP(4-) => diphosphate(3-) + UDP-alpha-D-glucose(2-) | cytosol | 2.7.7.64, 2.7.7.9 | MJBMFKBN_02623 | -
UDPglucose 6-dehydrogenase | H2O + 2 NAD(1-) + UDP-alpha-D-glucose(2-) => 3 hydron + 2 NADH(2-) + UDP-alpha-D-glucuronate(3-) | cytosol | 1.1.1.22 | MJBMFKBN_02636 | -
GDP-4-oxo-L-fucose reductase | GDP-4-dehydro-6-deoxy-alpha-D-mannose(2-) + hydron + NADPH(4-) => GDP-beta-L-fucose(2-) + NADP(3-) | cytosol | 1.1.1.271 | GAP | -
mannose-1-phosphate guanylyltransferase (GDP) | GDP(3-) + hydron + alpha-D-mannose 1-phosphate(2-) => GDP-alpha-D-mannose(2-) + phosphate | cytosol | 2.7.7.22 | GAP | -
GDP-mannose phyrophosphatase | GDP-alpha-D-mannose(2-) + H2O => guanosine 5'-monophosphate(2-) + 2 hydron + alpha-D-mannose 1-phosphate(2-) | cytosol | 3.6.1.-, 3.6.1.21 | MJBMFKBN_02238 | -
GDP-mannose mannosyl hydrolase | GDP-alpha-D-mannose(2-) + H2O => GDP(3-) + hydron + D-mannopyranose | cytosol | - | GAP | -
undecaprenyl-phosphate glucose phosphotransferase | ditrans,polycis-undecaprenyl phosphate(2-) + UDP-alpha-D-glucose(2-) <=> alpha-D-glucosyl ditrans,polycis-undecaprenyl diphosphate(2-) + uridine 5'-monophosphate(2-) | cytosol | - | GAP | -
phospho-N-acetylmuramoyl-pentapeptide-transferase (meso-2,6-diaminopimelate) | ditrans,polycis-undecaprenyl phosphate(2-) + UDP-N-acetylmuramoyl-L-alanyl-gamma-D-glutamyl-meso-2,6-diaminopimeloyl-D-alanyl-D-alaninate(4-) => undecaprenyldiphospho-N-acetylmuramoyl-L-alanyl-D-gamma-glutamyl-meso-2,6-diaminopimeloyl-D-alanyl-D-alanine(4-) + uridine 5'-monophosphate(2-) | cytosol | 2.7.8.13 | MJBMFKBN_04786 | -
UDP-N-acetylglucosamine-N-acetylmuramyl-(pentapeptide)pyrophosphoryl-undecaprenol N-acetylglucosamine transferase | UDP-N-acetyl-alpha-D-glucosamine(2-) + undecaprenyldiphospho-N-acetylmuramoyl-L-alanyl-D-gamma-glutamyl-meso-2,6-diaminopimeloyl-D-alanyl-D-alanine(4-) => hydron + undecaprenyldiphospho-N-acetyl-(N-acetylglucosaminyl)muramoyl-L-alanyl-D-gamma-glutamyl-meso-2,6-diaminopimeloyl-D-alanyl-D-alanine(4-) + UDP(3-) | cytosol | 2.4.1.227 | MJBMFKBN_04783 | -
UDP-N-acetylmuramoyl-L-alanyl-D-glutamate synthetase | ATP(4-) + D-glutamate(1-) + UDP-N-acetylmuramoyl-L-alaninate(3-) => ADP(3-) + hydron + phosphate + UDP-N-acetyl-alpha-D-muramoyl-L-alanyl-D-glutamate(4-) | cytosol | 6.3.2.9 | MJBMFKBN_04785 | -
UDP-N-acetylmuramoyl-L-alanyl-D-glutamyl-meso-2,6-diaminopimelate synthetase | meso-2,6-diaminopimelic acid dizwitterion + ATP(4-) + UDP-N-acetyl-alpha-D-muramoyl-L-alanyl-D-glutamate(4-) => ADP(3-) + hydron + phosphate + UDP-N-acetyl-alpha-D-muramoyl-L-alanyl-D-gamma-glutamyl-meso-2,6-diaminoheptanedioate(4-) | cytosol | 6.3.2.13 | MJBMFKBN_04788 | -
UDP-N-acetyl-D-mannosaminuronic acid transferase | UDP-N-acetyl-alpha-D-mannosaminouronate(3-) + N-acetyl-alpha-D-glucosaminyl-1-diphospho-ditrans,polycis-undecaprenol(2-) => hydron + UDP(3-) + beta-D-ManNAcA-(1->4)-alpha-D-GlcNAc-1-diphospho-ditrans,polycis-undecaprenol(3-) | cytosol | 2.4.1.180 | MJBMFKBN_00785 | -
UDP-N-acetylglucosamine:undecaprenylphosphate N-acetylglucosamine -1-phosphate transferase | UDP-N-acetyl-alpha-D-glucosamine(2-) + ditrans,polycis-undecaprenyl phosphate(2-) => uridine 5'-monophosphate(2-) + N-acetyl-alpha-D-glucosaminyl-1-diphospho-ditrans,polycis-undecaprenol(2-) | cytosol | - | MJBMFKBN_00796 | -
fatty-acid-CoA ligase (hexadecanoate transport via vectoral Co-A coupling) | ATP(4-) [cytosol] + coenzyme A(4-) [cytosol] + hydron [periplasm] + hexadecanoate [periplasm] => adenosine 5'-monophosphate(2-) [cytosol] + hydron [cytosol] + palmitoyl-CoA(4-) [cytosol] + diphosphate(3-) [cytosol] | several | - | MJBMFKBN_03065 or MJBMFKBN_02966 | -
fatty-acid-CoA thioesterase (hexadecanoate) | H2O + palmitoyl-CoA(4-) => coenzyme A(4-) + hydron + hexadecanoate | cytosol | 3.1.2.2, 3.1.2.22 | MJBMFKBN_04453 | -
fatty-acid-CoA ligase (octadecanoate transport via vectoral Co-A coupling) | ATP(4-) [cytosol] + coenzyme A(4-) [cytosol] + hydron [periplasm] + octadecanoate [periplasm] => adenosine 5'-monophosphate(2-) [cytosol] + hydron [cytosol] + diphosphate(3-) [cytosol] + stearoyl-CoA(4-) [cytosol] | several | - | MJBMFKBN_03065 or MJBMFKBN_02966 | -
fatty-acid-CoA thioesterase (octadecanoate) | H2O + stearoyl-CoA(4-) => coenzyme A(4-) + hydron + octadecanoate | cytosol | 3.1.2.2 | MJBMFKBN_04453 | -
fatty-acid-CoA ligase (octanoate transport via vectoral Co-A coupling) | ATP(4-) [cytosol] + coenzyme A(4-) [cytosol] + hydron [periplasm] + octanoate [periplasm] => adenosine 5'-monophosphate(2-) [cytosol] + hydron [cytosol] + octanoyl-CoA(4-) [cytosol] + diphosphate(3-) [cytosol] | several | - | MJBMFKBN_02966 or MJBMFKBN_03065 | -
fatty-acid-CoA thioesterase (octanoate) | H2O + octanoyl-CoA(4-) => coenzyme A(4-) + hydron + octanoate | cytosol | - | MJBMFKBN_04453 | -
fatty-acid-CoA ligase (hexanoate transport via vectoral Co-A coupling) | ATP(4-) [cytosol] + coenzyme A(4-) [cytosol] + hydron [periplasm] + hexanoate [periplasm] => adenosine 5'-monophosphate(2-) [cytosol] + hydron [cytosol] + hexanoyl-CoA(4-) [cytosol] + diphosphate(3-) [cytosol] | several | - | MJBMFKBN_02966 or MJBMFKBN_03065 | -
fatty-acid-CoA thioesterase (hexanoate) | H2O + hexanoyl-CoA(4-) => coenzyme A(4-) + hydron + hexanoate | cytosol | - | MJBMFKBN_04453 | -
fatty-acid-CoA ligase (decanoate transport via vectoral Co-A coupling) | ATP(4-) [cytosol] + coenzyme A(4-) [cytosol] + decanoate [periplasm] + hydron [periplasm] => adenosine 5'-monophosphate(2-) [cytosol] + decanoyl-CoA(4-) [cytosol] + hydron [cytosol] + diphosphate(3-) [cytosol] | several | - | MJBMFKBN_02966 or MJBMFKBN_03065 | -
fatty-acid-CoA thioesterase (decanoate) | decanoyl-CoA(4-) + H2O => coenzyme A(4-) + decanoate + hydron | cytosol | 3.1.2.2 | MJBMFKBN_04453 | -
fatty-acid-CoA ligase (dodecanoate transport via vectoral Co-A coupling) | ATP(4-) [cytosol] + coenzyme A(4-) [cytosol] + dodecanoate [periplasm] + hydron [periplasm] => adenosine 5'-monophosphate(2-) [cytosol] + lauroyl-CoA(4-) [cytosol] + hydron [cytosol] + diphosphate(3-) [cytosol] | several | - | MJBMFKBN_03065 or MJBMFKBN_02966 | -
fatty-acid-CoA thioesterase (dodecanoate) | lauroyl-CoA(4-) + H2O => coenzyme A(4-) + dodecanoate + hydron | cytosol | 3.1.2.2 | MJBMFKBN_04453 | -
fatty-acid-CoA ligase (tetradecanoate transport via vectoral Co-A coupling) | ATP(4-) [cytosol] + coenzyme A(4-) [cytosol] + hydron [periplasm] + tetradecanoate [periplasm] => adenosine 5'-monophosphate(2-) [cytosol] + hydron [cytosol] + diphosphate(3-) [cytosol] + myristoyl-CoA(4-) [cytosol] | several | - | MJBMFKBN_03065 or MJBMFKBN_02966 | -
fatty-acid-CoA thioesterase (tetradecanoate) | H2O + myristoyl-CoA(4-) => coenzyme A(4-) + hydron + tetradecanoate | cytosol | 3.1.2.2 | MJBMFKBN_04453 | -
fatty-acid-CoA ligase (octadecenoate transport via vectoral Co-A coupling) | ATP(4-) [cytosol] + coenzyme A(4-) [cytosol] + hydron [periplasm] + oleate [periplasm] => adenosine 5'-monophosphate(2-) [cytosol] + hydron [cytosol] + oleoyl-CoA(4-) [cytosol] + diphosphate(3-) [cytosol] | several | - | MJBMFKBN_02966 or MJBMFKBN_03065 | -
fatty-acid-CoA thioesterase (octadecenoate) | H2O + oleoyl-CoA(4-) => coenzyme A(4-) + hydron + oleate | cytosol | - | MJBMFKBN_04453 | -
fatty-acid-CoA ligase (tetradecenoate transport via vectoral Co-A coupling) | ATP(4-) [cytosol] + coenzyme A(4-) [cytosol] + hydron [periplasm] + myristoleate [periplasm] => adenosine 5'-monophosphate(2-) [cytosol] + hydron [cytosol] + diphosphate(3-) [cytosol] + (9Z)-myristoleoyl-CoA(4-) [cytosol] | several | - | MJBMFKBN_03065 or MJBMFKBN_02966 | -
fatty-acid-CoA thioesterase (tetradecenoate) | H2O + (9Z)-myristoleoyl-CoA(4-) => coenzyme A(4-) + hydron + myristoleate | cytosol | - | MJBMFKBN_04453 | -
fatty-acid-CoA ligase (hexadecenoate transport via vectoral Co-A coupling) | ATP(4-) [cytosol] + coenzyme A(4-) [cytosol] + hydron [periplasm] + palmitoleate [periplasm] => adenosine 5'-monophosphate(2-) [cytosol] + hydron [cytosol] + palmitoleoyl-CoA(4-) [cytosol] + diphosphate(3-) [cytosol] | several | - | MJBMFKBN_02966 or MJBMFKBN_03065 | -
fatty-acid-CoA thioesterase (hexadecenoate) | H2O + palmitoleoyl-CoA(4-) => coenzyme A(4-) + hydron + palmitoleate | cytosol | - | MJBMFKBN_04453 | -
glutamine-fructose-6-phosphate transaminase | beta-D-fructofuranose 6-phosphate(2-) + L-glutamine => alpha-D-glucosamine 6-phosphate(1-) + L-glutamate(1-) | cytosol | 2.6.1.16 | MJBMFKBN_00845 | -
Ethanolamine ammonia-lyase | ethanolaminium(1+) => acetaldehyde + ammonium | cytosol | 4.3.1.7 | MJBMFKBN_02255 and MJBMFKBN_02256 | -
myo-inositol 1-phosphatase | H2O + 1D-myo-inositol 1-phosphate(2-) => myo-inositol + phosphate | cytosol | 3.1.3.25 | MJBMFKBN_02178 | -
undecaprenyl-diphosphatase | H2O + ditrans,polycis-undecaprenyl diphosphate(3-) => hydron + phosphate + ditrans,polycis-undecaprenyl phosphate(2-) | cytosol | - | MJBMFKBN_04078 or MJBMFKBN_03371 or MJBMFKBN_01523 | -
undecaprenyl-diphosphatase (periplasm) | H2O + ditrans,polycis-undecaprenyl diphosphate(3-) => hydron + phosphate + ditrans,polycis-undecaprenyl phosphate(2-) | periplasm | - | MJBMFKBN_03371 or MJBMFKBN_01523 or MJBMFKBN_04078 | -
5-keto-4-deoxyuronate isomerase | 5-dehydro-4-deoxy-D-glucuronate => 3-deoxy-D-glycero-hexo-2,5-diulosonate | cytosol | - | MJBMFKBN_01824 | -
UDPgalactopyranose mutase | UDP-alpha-D-galactose(2-) => UDP-alpha-D-galactofuranose(2-) | cytosol | 5.4.99.9 | GAP | -

Genes: MJBMFKBN_01410, MJBMFKBN_00844, MJBMFKBN_00588, MJBMFKBN_00794, MJBMFKBN_02626, MJBMFKBN_00791, MJBMFKBN_00792, MJBMFKBN_02624, MJBMFKBN_02625, MJBMFKBN_00582, MJBMFKBN_04786, MJBMFKBN_04783, MJBMFKBN_02623, MJBMFKBN_04788, MJBMFKBN_04782, MJBMFKBN_04785, MJBMFKBN_04787, MJBMFKBN_00845, MJBMFKBN_02255, MJBMFKBN_02256, MJBMFKBN_02178, MJBMFKBN_02636, MJBMFKBN_00793, MJBMFKBN_00785, MJBMFKBN_00796, MJBMFKBN_03065, MJBMFKBN_02966, MJBMFKBN_04078, MJBMFKBN_03371, MJBMFKBN_01523, MJBMFKBN_04453, MJBMFKBN_04523, MJBMFKBN_04781, MJBMFKBN_01824, MJBMFKBN_02238, GAP

Subsystem: Cell Envelope Biosynthesis